Pathway: Metabolic pathways - Phnomibacter ginsenosidimutans (part 1 of 6)
KEGG pathway fls01100
Organism: Phnomibacter ginsenosidimutans (Prokaryotes > Bacteria > Bacteroidota > Phnomibacter)
Derived from the reference map by orthology, which does not show that the pathway is active here.
Only part of this genome's gene assignments is listed here.
Class: Pathway map

## Fatty acid biosynthesis, elongation (module M00083, complete in this genome)
Step 1: Acetyl-[acyl-carrier protein] + Malonyl-[acyl-carrier protein] <=> Acetoacetyl-[acp]. Acetyl-[acyl-carrier protein] + Malonyl-[acyl-carrier protein] <=> Acetoacetyl-[acp] + CO2 + Acyl-carrier protein (R04355, EC 2.3.1.179). Catalysed by 3-oxoacyl-[acyl-carrier-protein] synthase II: fabF (GLV81_15030).
Step 2: Acetoacetyl-[acp] <=> (3R)-3-Hydroxybutanoyl-[acyl-carrier protein]. (3R)-3-Hydroxybutanoyl-[acyl-carrier protein] + NADP+ <=> Acetoacetyl-[acp] + NADPH + H+ (R04533, EC 1.1.1.100). Catalysed by 3-oxoacyl-[acyl-carrier protein] reductase: GLV81_02105.
Step 3: (3R)-3-Hydroxybutanoyl-[acyl-carrier protein] <=> But-2-enoyl-[acyl-carrier protein]. (3R)-3-Hydroxybutanoyl-[acyl-carrier protein] <=> But-2-enoyl-[acyl-carrier protein] + H2O (R04428, EC 4.2.1.59). Catalysed by UDP-3-O-[3-hydroxymyristoyl] N-acetylglucosamine deacetylase / 3-hydroxyacyl-[acyl-carrier-protein] dehydratase: GLV81_16730.
Step 4: But-2-enoyl-[acyl-carrier protein] <=> Butyryl-[acp]. Butyryl-[acp] + NAD+ <=> But-2-enoyl-[acyl-carrier protein] + NADH + H+ (R04429, EC 1.3.1.9). Catalysed by enoyl-[acyl-carrier protein] reductase I: GLV81_04015; enoyl-[acyl-carrier protein] reductase II: GLV81_15045. Alternatively: Butyryl-[acp] + NADP+ <=> But-2-enoyl-[acyl-carrier protein] + NADPH + H+ (R04430, EC 1.3.1.10). Catalysed by enoyl-[acyl-carrier protein] reductase I: GLV81_04015.
Step 5: Butyryl-[acp] + Malonyl-[acyl-carrier protein] <=> 3-Oxohexanoyl-[acp]. Butyryl-[acp] + Malonyl-[acyl-carrier protein] <=> 3-Oxohexanoyl-[acp] + CO2 + Acyl-carrier protein (R04952, EC 2.3.1.179). Catalysed by 3-oxoacyl-[acyl-carrier-protein] synthase II: fabF.
Step 6: 3-Oxohexanoyl-[acp] <=> (3R)-3-Hydroxyhexanoyl-[acyl-carrier protein]. (3R)-3-Hydroxyhexanoyl-[acyl-carrier protein] + NADP+ <=> 3-Oxohexanoyl-[acp] + NADPH + H+ (R04953, EC 1.1.1.100). Catalysed by 3-oxoacyl-[acyl-carrier protein] reductase: GLV81_02105.
Step 7: (3R)-3-Hydroxyhexanoyl-[acyl-carrier protein] <=> trans-Hex-2-enoyl-[acp]. (3R)-3-Hydroxyhexanoyl-[acyl-carrier protein] <=> trans-Hex-2-enoyl-[acp] + H2O (R04954, EC 4.2.1.59). Catalysed by UDP-3-O-[3-hydroxymyristoyl] N-acetylglucosamine deacetylase / 3-hydroxyacyl-[acyl-carrier-protein] dehydratase: GLV81_16730.
Step 8: trans-Hex-2-enoyl-[acp] <=> Hexanoyl-[acp]. Hexanoyl-[acp] + NAD+ <=> trans-Hex-2-enoyl-[acp] + NADH + H+ (R04955, EC 1.3.1.9). Catalysed by enoyl-[acyl-carrier protein] reductase I: GLV81_04015; enoyl-[acyl-carrier protein] reductase II: GLV81_15045. Alternatively: Hexanoyl-[acp] + NADP+ <=> trans-Hex-2-enoyl-[acp] + NADPH + H+ (R04956, EC 1.3.1.10). Catalysed by enoyl-[acyl-carrier protein] reductase I: GLV81_04015.
Step 9: Hexanoyl-[acp] + Malonyl-[acyl-carrier protein] <=> 3-Oxooctanoyl-[acp]. Hexanoyl-[acp] + Malonyl-[acyl-carrier protein] <=> 3-Oxooctanoyl-[acp] + CO2 + Acyl-carrier protein (R04957, EC 2.3.1.179). Catalysed by 3-oxoacyl-[acyl-carrier-protein] synthase II: fabF.
Step 10: 3-Oxooctanoyl-[acp] <=> (3R)-3-Hydroxyoctanoyl-[acyl-carrier protein]. (3R)-3-Hydroxyoctanoyl-[acyl-carrier protein] + NADP+ <=> 3-Oxooctanoyl-[acp] + NADPH + H+ (R04536, EC 1.1.1.100). Catalysed by 3-oxoacyl-[acyl-carrier protein] reductase: GLV81_02105.
Step 11: (3R)-3-Hydroxyoctanoyl-[acyl-carrier protein] <=> trans-Oct-2-enoyl-[acp]. (3R)-3-Hydroxyoctanoyl-[acyl-carrier protein] <=> trans-Oct-2-enoyl-[acp] + H2O (R04537, EC 4.2.1.59). Catalysed by UDP-3-O-[3-hydroxymyristoyl] N-acetylglucosamine deacetylase / 3-hydroxyacyl-[acyl-carrier-protein] dehydratase: GLV81_16730.
Step 12: trans-Oct-2-enoyl-[acp] <=> Octanoyl-[acp]. Octanoyl-[acp] + NAD+ <=> trans-Oct-2-enoyl-[acp] + NADH + H+ (R04958, EC 1.3.1.9). Catalysed by enoyl-[acyl-carrier protein] reductase I: GLV81_04015; enoyl-[acyl-carrier protein] reductase II: GLV81_15045. Alternatively: Octanoyl-[acp] + NADP+ <=> trans-Oct-2-enoyl-[acp] + NADPH + H+ (R04959, EC 1.3.1.10). Catalysed by enoyl-[acyl-carrier protein] reductase I: GLV81_04015.
Step 13: Octanoyl-[acp] + Malonyl-[acyl-carrier protein] <=> 3-Oxodecanoyl-[acp]. Octanoyl-[acp] + Malonyl-[acyl-carrier protein] <=> 3-Oxodecanoyl-[acp] + CO2 + Acyl-carrier protein (R04960, EC 2.3.1.179). Catalysed by 3-oxoacyl-[acyl-carrier-protein] synthase II: fabF.
Step 14: 3-Oxodecanoyl-[acp] <=> (3R)-3-Hydroxydecanoyl-[acyl-carrier protein]. (3R)-3-Hydroxydecanoyl-[acyl-carrier protein] + NADP+ <=> 3-Oxodecanoyl-[acp] + NADPH (R04534, EC 1.1.1.100). Catalysed by 3-oxoacyl-[acyl-carrier protein] reductase: GLV81_02105.
Step 15: (3R)-3-Hydroxydecanoyl-[acyl-carrier protein] <=> trans-Dec-2-enoyl-[acp]. (3R)-3-Hydroxydecanoyl-[acyl-carrier protein] <=> trans-Dec-2-enoyl-[acp] + H2O (R04535, EC 4.2.1.59). Catalysed by UDP-3-O-[3-hydroxymyristoyl] N-acetylglucosamine deacetylase / 3-hydroxyacyl-[acyl-carrier-protein] dehydratase: GLV81_16730.
Step 16: trans-Dec-2-enoyl-[acp] <=> Decanoyl-[acp]. Decanoyl-[acp] + NAD+ <=> trans-Dec-2-enoyl-[acp] + NADH + H+ (R04961, EC 1.3.1.9). Catalysed by enoyl-[acyl-carrier protein] reductase I: GLV81_04015; enoyl-[acyl-carrier protein] reductase II: GLV81_15045. Alternatively: Decanoyl-[acp] + NADP+ <=> trans-Dec-2-enoyl-[acp] + NADPH + H+ (R04962, EC 1.3.1.10). Catalysed by enoyl-[acyl-carrier protein] reductase I: GLV81_04015.
Step 17: Decanoyl-[acp] + Malonyl-[acyl-carrier protein] <=> 3-Oxododecanoyl-[acp]. Decanoyl-[acp] + Malonyl-[acyl-carrier protein] <=> 3-Oxododecanoyl-[acp] + CO2 + Acyl-carrier protein (R04963, EC 2.3.1.179). Catalysed by 3-oxoacyl-[acyl-carrier-protein] synthase II: fabF.
Step 18: 3-Oxododecanoyl-[acp] <=> (3R)-3-Hydroxydodecanoyl-[acyl-carrier protein]. (3R)-3-Hydroxydodecanoyl-[acyl-carrier protein] + NADP+ <=> 3-Oxododecanoyl-[acp] + NADPH + H+ (R04964, EC 1.1.1.100). Catalysed by 3-oxoacyl-[acyl-carrier protein] reductase: GLV81_02105.
Step 19: (3R)-3-Hydroxydodecanoyl-[acyl-carrier protein] <=> trans-Dodec-2-enoyl-[acp]. (3R)-3-Hydroxydodecanoyl-[acyl-carrier protein] <=> trans-Dodec-2-enoyl-[acp] + H2O (R04965, EC 4.2.1.59). Catalysed by UDP-3-O-[3-hydroxymyristoyl] N-acetylglucosamine deacetylase / 3-hydroxyacyl-[acyl-carrier-protein] dehydratase: GLV81_16730.
Step 20: trans-Dodec-2-enoyl-[acp] <=> Dodecanoyl-[acyl-carrier protein]. Dodecanoyl-[acyl-carrier protein] + NAD+ <=> trans-Dodec-2-enoyl-[acp] + NADH + H+ (R04724, EC 1.3.1.9). Catalysed by enoyl-[acyl-carrier protein] reductase I: GLV81_04015; enoyl-[acyl-carrier protein] reductase II: GLV81_15045. Alternatively: Dodecanoyl-[acyl-carrier protein] + NADP+ <=> trans-Dodec-2-enoyl-[acp] + NADPH + H+ (R04725, EC 1.3.1.10). Catalysed by enoyl-[acyl-carrier protein] reductase I: GLV81_04015.
Step 21: Dodecanoyl-[acyl-carrier protein] + Malonyl-[acyl-carrier protein] <=> 3-Oxotetradecanoyl-[acp]. Dodecanoyl-[acyl-carrier protein] + Malonyl-[acyl-carrier protein] <=> 3-Oxotetradecanoyl-[acp] + CO2 + Acyl-carrier protein (R04726, EC 2.3.1.179). Catalysed by 3-oxoacyl-[acyl-carrier-protein] synthase II: fabF.
Step 22: 3-Oxotetradecanoyl-[acp] <=> (3R)-3-Hydroxytetradecanoyl-[acyl-carrier protein]. (3R)-3-Hydroxytetradecanoyl-[acyl-carrier protein] + NADP+ <=> 3-Oxotetradecanoyl-[acp] + NADPH + H+ (R04566, EC 1.1.1.100). Catalysed by 3-oxoacyl-[acyl-carrier protein] reductase: GLV81_02105.
Step 23: (3R)-3-Hydroxytetradecanoyl-[acyl-carrier protein] <=> trans-Tetradec-2-enoyl-[acp]. (3R)-3-Hydroxytetradecanoyl-[acyl-carrier protein] <=> trans-Tetradec-2-enoyl-[acp] + H2O (R04568, EC 4.2.1.59). Catalysed by UDP-3-O-[3-hydroxymyristoyl] N-acetylglucosamine deacetylase / 3-hydroxyacyl-[acyl-carrier-protein] dehydratase: GLV81_16730.
Step 24: trans-Tetradec-2-enoyl-[acp] <=> Tetradecanoyl-[acp]. Tetradecanoyl-[acp] + NAD+ <=> trans-Tetradec-2-enoyl-[acp] + NADH + H+ (R04966, EC 1.3.1.9). Catalysed by enoyl-[acyl-carrier protein] reductase I: GLV81_04015; enoyl-[acyl-carrier protein] reductase II: GLV81_15045. Alternatively: Tetradecanoyl-[acp] + NADP+ <=> trans-Tetradec-2-enoyl-[acp] + NADPH + H+ (R04967, EC 1.3.1.10). Catalysed by enoyl-[acyl-carrier protein] reductase I: GLV81_04015.
Step 25: Tetradecanoyl-[acp] + Malonyl-[acyl-carrier protein] <=> 3-Oxohexadecanoyl-[acp]. Tetradecanoyl-[acp] + Malonyl-[acyl-carrier protein] <=> 3-Oxohexadecanoyl-[acp] + CO2 + Acyl-carrier protein (R04968, EC 2.3.1.179). Catalysed by 3-oxoacyl-[acyl-carrier-protein] synthase II: fabF.
Step 26: 3-Oxohexadecanoyl-[acp] <=> (3R)-3-Hydroxypalmitoyl-[acyl-carrier protein]. (3R)-3-Hydroxypalmitoyl-[acyl-carrier protein] + NADP+ <=> 3-Oxohexadecanoyl-[acp] + NADPH + H+ (R04543, EC 1.1.1.100). Catalysed by 3-oxoacyl-[acyl-carrier protein] reductase: GLV81_02105.
Step 27: (3R)-3-Hydroxypalmitoyl-[acyl-carrier protein] <=> trans-Hexadec-2-enoyl-[acp]. (3R)-3-Hydroxypalmitoyl-[acyl-carrier protein] <=> trans-Hexadec-2-enoyl-[acp] + H2O (R04544, EC 4.2.1.59). Catalysed by UDP-3-O-[3-hydroxymyristoyl] N-acetylglucosamine deacetylase / 3-hydroxyacyl-[acyl-carrier-protein] dehydratase: GLV81_16730.
Step 28: trans-Hexadec-2-enoyl-[acp] <=> Hexadecanoyl-[acp]. Hexadecanoyl-[acp] + NAD+ <=> trans-Hexadec-2-enoyl-[acp] + NADH + H+ (R04969, EC 1.3.1.9). Catalysed by enoyl-[acyl-carrier protein] reductase I: GLV81_04015; enoyl-[acyl-carrier protein] reductase II: GLV81_15045. Alternatively: Hexadecanoyl-[acp] + NADP+ <=> trans-Hexadec-2-enoyl-[acp] + NADPH + H+ (R04970, EC 1.3.1.10). Catalysed by enoyl-[acyl-carrier protein] reductase I: GLV81_04015.

## Tetrahydrofolate biosynthesis, GTP => THF (module M00126, complete in this genome)
Step 1: GTP <=> Formamidopyrimidine nucleoside triphosphate. GTP + H2O <=> Formamidopyrimidine nucleoside triphosphate (R00428, EC 3.5.4.16). Catalysed by GTP cyclohydrolase IA: folE (GLV81_03545), folE (GLV81_04225).
Step 2: Formamidopyrimidine nucleoside triphosphate <=> 2,5-Diaminopyrimidine nucleoside triphosphate. Formamidopyrimidine nucleoside triphosphate + H2O <=> 2,5-Diaminopyrimidine nucleoside triphosphate + Formate (R05046, EC 3.5.4.16). Catalysed by GTP cyclohydrolase IA: folE.
Step 3: 2,5-Diaminopyrimidine nucleoside triphosphate <=> 2,5-Diamino-6-(5'-triphosphoryl-3',4'-trihydroxy-2'-oxopentyl)-amino-4-oxopyrimidine (R05048, EC 3.5.4.16). Catalysed by GTP cyclohydrolase IA: folE.
Step 4: 2,5-Diamino-6-(5'-triphosphoryl-3',4'-trihydroxy-2'-oxopentyl)-amino-4-oxopyrimidine <=> 7,8-Dihydroneopterin 3'-triphosphate. 7,8-Dihydroneopterin 3'-triphosphate + H2O <=> 2,5-Diamino-6-(5'-triphosphoryl-3',4'-trihydroxy-2'-oxopentyl)-amino-4-oxopyrimidine (R04639, EC 3.5.4.16). Catalysed by GTP cyclohydrolase IA: folE.
Step 5: 7,8-Dihydroneopterin 3'-triphosphate <=> Dihydroneopterin phosphate. Reaction R04638.
Step 6: Dihydroneopterin phosphate <=> 7,8-Dihydroneopterin. Reaction R04621.
* Alternative to steps 5-6: 7,8-Dihydroneopterin 3'-triphosphate <=> 7,8-Dihydroneopterin. 7,8-Dihydroneopterin 3'-triphosphate + 3 H2O <=> 7,8-Dihydroneopterin + 3 Orthophosphate (R04620, EC 3.1.3.1). Catalysed by alkaline phosphatase D: GLV81_14570.
Step 7: 7,8-Dihydroneopterin <=> 6-(Hydroxymethyl)-7,8-dihydropterin. 7,8-Dihydroneopterin <=> Glycolaldehyde + 6-(Hydroxymethyl)-7,8-dihydropterin (R03504, EC 4.1.2.25). Catalysed by 7,8-dihydroneopterin aldolase/epimerase/oxygenase: GLV81_11905; dihydroneopterin aldolase / 2-amino-4-hydroxy-6-hydroxymethyldihydropteridine diphosphokinase: folK (GLV81_09145).
Step 8: 6-(Hydroxymethyl)-7,8-dihydropterin <=> 6-Hydroxymethyl-7,8-dihydropterin diphosphate. ATP + 6-(Hydroxymethyl)-7,8-dihydropterin <=> AMP + 6-Hydroxymethyl-7,8-dihydropterin diphosphate (R03503, EC 2.7.6.3). Catalysed by 2-amino-4-hydroxy-6-hydroxymethyldihydropteridine diphosphokinase: folK.
Step 9: From the product of step 7: 6-(Hydroxymethyl)-7,8-dihydropterin <=> Dihydropteroate. 6-(Hydroxymethyl)-7,8-dihydropterin + 4-Aminobenzoate <=> Dihydropteroate + H2O (R03066, EC 2.5.1.15). Catalysed by dihydropteroate synthase: folP (GLV81_13395).
Step 10: From the product of step 8: 6-Hydroxymethyl-7,8-dihydropterin diphosphate <=> Dihydropteroate. 6-Hydroxymethyl-7,8-dihydropterin diphosphate + 4-Aminobenzoate <=> Diphosphate + Dihydropteroate (R03067, EC 2.5.1.15). Catalysed by dihydropteroate synthase: folP.
Step 11: Dihydropteroate <=> Dihydrofolate. ATP + Dihydropteroate + L-Glutamate <=> ADP + Orthophosphate + Dihydrofolate (R02237, EC 6.3.2.12, 6.3.2.17). Catalysed by dihydrofolate synthase / folylpolyglutamate synthase: GLV81_10635.
Step 12: Dihydrofolate <=> Tetrahydrofolate. Tetrahydrofolate + NAD+ <=> Dihydrofolate + NADH + H+ (R00936, EC 1.5.1.3). Catalysed by dihydrofolate reductase: GLV81_10800. Alternatively: Tetrahydrofolate + NADP+ <=> Dihydrofolate + NADPH + H+ (R00939, EC 1.5.1.3). Catalysed by dihydrofolate reductase: GLV81_10800.

## Valine/isoleucine biosynthesis, pyruvate => valine / 2-oxobutanoate => isoleucine (module M00019, complete in this genome)
Step 1: Pyruvate <=> (S)-2-Acetolactate. (S)-2-Acetolactate + CO2 <=> 2 Pyruvate (R00226, EC 2.2.1.6). Catalysed by acetolactate synthase I/II/III large subunit: ilvB (GLV81_11970); acetolactate synthase I/III small subunit: ilvN (GLV81_11975).
Step 2: (S)-2-Acetolactate <=> 3-Hydroxy-3-methyl-2-oxobutanoic acid (R05071, EC 1.1.1.86). Catalysed by ketol-acid reductoisomerase: ilvC (GLV81_11980).
Step 3: 3-Hydroxy-3-methyl-2-oxobutanoic acid => (R)-2,3-Dihydroxy-3-methylbutanoate. (R)-2,3-Dihydroxy-3-methylbutanoate + NADP+ <=> 3-Hydroxy-3-methyl-2-oxobutanoic acid + NADPH + H+ (R04440, EC 1.1.1.86). Catalysed by ketol-acid reductoisomerase: ilvC.
* Alternative to steps 2-3: (S)-2-Acetolactate => (R)-2,3-Dihydroxy-3-methylbutanoate. (R)-2,3-Dihydroxy-3-methylbutanoate + NADP+ <=> (S)-2-Acetolactate + NADPH + H+ (R04439, EC 1.1.1.86). Catalysed by ketol-acid reductoisomerase: ilvC.
Step 4: (R)-2,3-Dihydroxy-3-methylbutanoate <=> 3-Methyl-2-oxobutanoic acid. (R)-2,3-Dihydroxy-3-methylbutanoate <=> 3-Methyl-2-oxobutanoic acid + H2O (R04441, EC 4.2.1.9). Catalysed by dihydroxy-acid dehydratase: ilvD (GLV81_11965).
Step 5: 3-Methyl-2-oxobutanoic acid <=> L-Valine. L-Valine + 2-Oxoglutarate <=> 3-Methyl-2-oxobutanoic acid + L-Glutamate (R01214, EC 2.6.1.42). Catalysed by branched-chain amino acid aminotransferase: GLV81_11960, GLV81_13975, GLV81_15205.
Step 6: New starting compound: 2-Oxobutanoate <=> (S)-2-Aceto-2-hydroxybutanoate. Pyruvate + 2-Oxobutanoate <=> (S)-2-Aceto-2-hydroxybutanoate + CO2 (R08648, EC 2.2.1.6). Catalysed by acetolactate synthase I/II/III large subunit: ilvB; acetolactate synthase I/III small subunit: ilvN.
Step 7: (S)-2-Aceto-2-hydroxybutanoate <=> (R)-3-Hydroxy-3-methyl-2-oxopentanoate (R05069, EC 1.1.1.86). Catalysed by ketol-acid reductoisomerase: ilvC.
Step 8: (R)-3-Hydroxy-3-methyl-2-oxopentanoate => (R)-2,3-Dihydroxy-3-methylpentanoate. (R)-2,3-Dihydroxy-3-methylpentanoate + NADP+ <=> (R)-3-Hydroxy-3-methyl-2-oxopentanoate + NADPH + H+ (R05068, EC 1.1.1.86). Catalysed by ketol-acid reductoisomerase: ilvC.
Step 9: (R)-2,3-Dihydroxy-3-methylpentanoate <=> (S)-3-Methyl-2-oxopentanoic acid. (R)-2,3-Dihydroxy-3-methylpentanoate <=> (S)-3-Methyl-2-oxopentanoic acid + H2O (R05070, EC 4.2.1.9). Catalysed by dihydroxy-acid dehydratase: ilvD.
Step 10: (S)-3-Methyl-2-oxopentanoic acid <=> L-Isoleucine. L-Isoleucine + 2-Oxoglutarate <=> (S)-3-Methyl-2-oxopentanoic acid + L-Glutamate (R02199, EC 2.6.1.42). Catalysed by branched-chain amino acid aminotransferase: GLV81_11960, GLV81_13975, GLV81_15205.

## De novo purine biosynthesis, PRPP + glutamine => IMP (module M00048, complete in this genome)
Step 1: 5-Phospho-alpha-D-ribose 1-diphosphate + L-Glutamine <=> 5-Phosphoribosylamine. 5-Phosphoribosylamine + Diphosphate + L-Glutamate <=> L-Glutamine + 5-Phospho-alpha-D-ribose 1-diphosphate + H2O (R01072, EC 2.4.2.14). Catalysed by amidophosphoribosyltransferase: GLV81_16960.
Step 2: 5-Phosphoribosylamine <=> 5'-Phosphoribosylglycinamide. ATP + 5-Phosphoribosylamine + Glycine <=> ADP + Orthophosphate + 5'-Phosphoribosylglycinamide (R04144, EC 6.3.4.13). Catalysed by phosphoribosylamine---glycine ligase: purD (GLV81_02275).
Step 3: 5'-Phosphoribosylglycinamide <=> 5'-Phosphoribosyl-N-formylglycinamide. 10-Formyltetrahydrofolate + 5'-Phosphoribosylglycinamide <=> Tetrahydrofolate + 5'-Phosphoribosyl-N-formylglycinamide (R04325, EC 2.1.2.2). Catalysed by phosphoribosylglycinamide formyltransferase 1: GLV81_16095.
Step 4: 5'-Phosphoribosyl-N-formylglycinamide <=> 2-(Formamido)-N1-(5'-phosphoribosyl)acetamidine. ATP + 5'-Phosphoribosyl-N-formylglycinamide + L-Glutamine + H2O <=> ADP + Orthophosphate + 2-(Formamido)-N1-(5'-phosphoribosyl)acetamidine + L-Glutamate (R04463, EC 6.3.5.3). Catalysed by phosphoribosylformylglycinamidine synthase subunit PurS: purS (GLV81_13585); phosphoribosylformylglycinamidine synthase subunit PurQ / glutaminase: purQ (GLV81_05510); phosphoribosylformylglycinamidine synthase subunit PurL: purL (GLV81_14080).
Step 5: 2-(Formamido)-N1-(5'-phosphoribosyl)acetamidine <=> Aminoimidazole ribotide. ATP + 2-(Formamido)-N1-(5'-phosphoribosyl)acetamidine <=> ADP + Orthophosphate + Aminoimidazole ribotide (R04208, EC 6.3.3.1). Catalysed by phosphoribosylformylglycinamidine cyclo-ligase: GLV81_07165.
Step 6: Aminoimidazole ribotide <=> 5-Carboxyamino-1-(5-phospho-D-ribosyl)imidazole. ATP + Aminoimidazole ribotide + HCO3- <=> ADP + Orthophosphate + 5-Carboxyamino-1-(5-phospho-D-ribosyl)imidazole (R07404, EC 6.3.4.18). Catalysed by 5-(carboxyamino)imidazole ribonucleotide synthase: GLV81_08710.
Step 7: 5-Carboxyamino-1-(5-phospho-D-ribosyl)imidazole <=> 1-(5-Phospho-D-ribosyl)-5-amino-4-imidazolecarboxylate (R07405, EC 5.4.99.18). Catalysed by 5-(carboxyamino)imidazole ribonucleotide mutase: purE (GLV81_08690).
Step 8: 1-(5-Phospho-D-ribosyl)-5-amino-4-imidazolecarboxylate <=> 1-(5'-Phosphoribosyl)-5-amino-4-(N-succinocarboxamide)-imidazole. ATP + 1-(5-Phospho-D-ribosyl)-5-amino-4-imidazolecarboxylate + L-Aspartate <=> ADP + Orthophosphate + 1-(5'-Phosphoribosyl)-5-amino-4-(N-succinocarboxamide)-imidazole (R04591, EC 6.3.2.6). Catalysed by phosphoribosylaminoimidazole-succinocarboxamide synthase: GLV81_14540.
Step 9: 1-(5'-Phosphoribosyl)-5-amino-4-(N-succinocarboxamide)-imidazole <=> 1-(5'-Phosphoribosyl)-5-amino-4-imidazolecarboxamide. 1-(5'-Phosphoribosyl)-5-amino-4-(N-succinocarboxamide)-imidazole <=> Fumarate + 1-(5'-Phosphoribosyl)-5-amino-4-imidazolecarboxamide (R04559, EC 4.3.2.2). Catalysed by adenylosuccinate lyase: purB (GLV81_07020).
Step 10: 1-(5'-Phosphoribosyl)-5-amino-4-imidazolecarboxamide <=> 1-(5'-Phosphoribosyl)-5-formamido-4-imidazolecarboxamide. 10-Formyltetrahydrofolate + 1-(5'-Phosphoribosyl)-5-amino-4-imidazolecarboxamide <=> Tetrahydrofolate + 1-(5'-Phosphoribosyl)-5-formamido-4-imidazolecarboxamide (R04560, EC 2.1.2.3). Catalysed by phosphoribosylaminoimidazolecarboxamide formyltransferase / IMP cyclohydrolase: purH (GLV81_16905).
Step 11: 1-(5'-Phosphoribosyl)-5-formamido-4-imidazolecarboxamide <=> IMP. IMP + H2O <=> 1-(5'-Phosphoribosyl)-5-formamido-4-imidazolecarboxamide (R01127, EC 3.5.4.10). Catalysed by phosphoribosylaminoimidazolecarboxamide formyltransferase / IMP cyclohydrolase: purH.

## Lysine biosynthesis, DAP aminotransferase pathway, aspartate => lysine (module M00527, complete in this genome)
Step 1: L-Aspartate <=> 4-Phospho-L-aspartate. ATP + L-Aspartate <=> ADP + 4-Phospho-L-aspartate (R00480, EC 2.7.2.4). Catalysed by aspartate kinase: GLV81_08590, GLV81_10680.
Step 2: 4-Phospho-L-aspartate <=> L-Aspartate 4-semialdehyde. L-Aspartate 4-semialdehyde + Orthophosphate + NADP+ <=> 4-Phospho-L-aspartate + NADPH + H+ (R02291, EC 1.2.1.11). Catalysed by aspartate-semialdehyde dehydrogenase: GLV81_01150.
Step 3: L-Aspartate 4-semialdehyde <=> (2S,4S)-4-Hydroxy-2,3,4,5-tetrahydrodipicolinate. L-Aspartate 4-semialdehyde + Pyruvate <=> (2S,4S)-4-Hydroxy-2,3,4,5-tetrahydrodipicolinate + H2O (R10147, EC 4.3.3.7). Catalysed by 4-hydroxy-tetrahydrodipicolinate synthase: GLV81_09190, GLV81_12735.
Step 4: (2S,4S)-4-Hydroxy-2,3,4,5-tetrahydrodipicolinate <=> 2,3,4,5-Tetrahydrodipicolinate. 2,3,4,5-Tetrahydrodipicolinate + NAD+ + H2O <=> (2S,4S)-4-Hydroxy-2,3,4,5-tetrahydrodipicolinate + NADH + H+ (R04198, EC 1.17.1.8). Catalysed by 4-hydroxy-tetrahydrodipicolinate reductase: dapB (GLV81_07235). Alternatively: 2,3,4,5-Tetrahydrodipicolinate + NADP+ + H2O <=> (2S,4S)-4-Hydroxy-2,3,4,5-tetrahydrodipicolinate + NADPH + H+ (R04199, EC 1.17.1.8). Catalysed by 4-hydroxy-tetrahydrodipicolinate reductase: dapB.
Step 5: 2,3,4,5-Tetrahydrodipicolinate <=> LL-2,6-Diaminoheptanedioate. LL-2,6-Diaminoheptanedioate + 2-Oxoglutarate <=> 2,3,4,5-Tetrahydrodipicolinate + L-Glutamate + H2O (R07613, EC 2.6.1.83). Catalysed by LL-diaminopimelate aminotransferase: GLV81_08080.
Step 6: LL-2,6-Diaminoheptanedioate <=> meso-2,6-Diaminoheptanedioate (R02735, EC 5.1.1.7). Catalysed by diaminopimelate epimerase: GLV81_07605.
Step 7: meso-2,6-Diaminoheptanedioate <=> L-Lysine. meso-2,6-Diaminoheptanedioate <=> L-Lysine + CO2 (R00451, EC 4.1.1.20). Catalysed by diaminopimelate decarboxylase: lysA (GLV81_05810).

## Tryptophan biosynthesis, chorismate => tryptophan (module M00023, complete in this genome)
Step 1: Chorismate <=> Anthranilate. Chorismate + Ammonia <=> Anthranilate + Pyruvate + H2O (R00985, EC 4.1.3.27). Catalysed by anthranilate synthase component I: GLV81_00670; anthranilate synthase component II: GLV81_00680. Alternatively: Chorismate + L-Glutamine <=> Anthranilate + Pyruvate + L-Glutamate (R00986, EC 4.1.3.27). Catalysed by anthranilate synthase component I: GLV81_00670; anthranilate synthase component II: GLV81_00680.
Step 2: Anthranilate <=> N-(5-Phospho-D-ribosyl)anthranilate. N-(5-Phospho-D-ribosyl)anthranilate + Diphosphate <=> Anthranilate + 5-Phospho-alpha-D-ribose 1-diphosphate (R01073, EC 2.4.2.18). Catalysed by anthranilate phosphoribosyltransferase: trpD (GLV81_00690).
Step 3: N-(5-Phospho-D-ribosyl)anthranilate <=> 1-(2-Carboxyphenylamino)-1-deoxy-D-ribulose 5-phosphate (R03509, EC 5.3.1.24). Catalysed by phosphoribosylanthranilate isomerase: GLV81_00700.
Step 4: 1-(2-Carboxyphenylamino)-1-deoxy-D-ribulose 5-phosphate <=> Indoleglycerol phosphate. 1-(2-Carboxyphenylamino)-1-deoxy-D-ribulose 5-phosphate <=> Indoleglycerol phosphate + CO2 + H2O (R03508, EC 4.1.1.48). Catalysed by indole-3-glycerol phosphate synthase: trpC (GLV81_00695).
Step 5: Indoleglycerol phosphate <=> L-Tryptophan. L-Serine + Indoleglycerol phosphate <=> L-Tryptophan + D-Glyceraldehyde 3-phosphate + H2O (R02722, EC 4.2.1.20). Catalysed by tryptophan synthase alpha chain: GLV81_00715; tryptophan synthase beta chain: GLV81_15055.

## Guanine ribonucleotide biosynthesis, IMP => GDP,GTP (module M00050, complete in this genome)
Step 1: IMP <=> Xanthosine 5'-phosphate. IMP + NAD+ + H2O <=> Xanthosine 5'-phosphate + NADH + H+ (R01130, EC 1.1.1.205). Catalysed by IMP dehydrogenase: guaB (GLV81_15175).
Step 2: Xanthosine 5'-phosphate <=> GMP. ATP + Xanthosine 5'-phosphate + Ammonia <=> AMP + Diphosphate + GMP (R01230, EC 6.3.5.2). Catalysed by GMP synthase (glutamine-hydrolysing): guaA (GLV81_04475). Alternatively: ATP + Xanthosine 5'-phosphate + L-Glutamine + H2O <=> AMP + Diphosphate + GMP + L-Glutamate (R01231, EC 6.3.5.2). Catalysed by GMP synthase (glutamine-hydrolysing): guaA.
Step 3: GMP <=> GDP. ATP + GMP <=> ADP + GDP (R00332, EC 2.7.4.8). Catalysed by guanylate kinase: GLV81_16690.
Step 4: GDP <=> GTP. ATP + GDP <=> ADP + GTP (R00330, EC 2.7.4.6). Catalysed by nucleoside-diphosphate kinase: GLV81_04060.

## Pyrimidine ribonucleotide biosynthesis, UMP => UDP/UTP,CDP/CTP (module M00052, complete in this genome)
Step 1: UMP <=> UDP. ATP + UMP <=> ADP + UDP (R00158, EC 2.7.4.22). Catalysed by uridylate kinase: GLV81_17335.
Step 2: UDP <=> UTP. ATP + UDP <=> ADP + UTP (R00156, EC 2.7.4.6). Catalysed by nucleoside-diphosphate kinase: GLV81_04060.
Step 3: UTP <=> CTP. ATP + UTP + Ammonia <=> ADP + Orthophosphate + CTP (R00571, EC 6.3.4.2). Catalysed by CTP synthase: GLV81_14025. Alternatively: ATP + UTP + L-Glutamine + H2O <=> ADP + Orthophosphate + CTP + L-Glutamate (R00573, EC 6.3.4.2). Catalysed by CTP synthase: GLV81_14025.
Step 4: CTP <=> CDP. ATP + CDP <=> ADP + CTP (R00570, EC 2.7.4.6). Catalysed by nucleoside-diphosphate kinase: GLV81_04060.

## Citrate cycle, second carbon oxidation, 2-oxoglutarate => oxaloacetate (module M00011, complete in this genome)
Step 1: 2-Oxoglutarate + Enzyme N6-(lipoyl)lysine => [Dihydrolipoyllysine-residue succinyltransferase] S-succinyldihydrolipoyllysine. 2-Oxoglutarate + Thiamin diphosphate <=> 3-Carboxy-1-hydroxypropyl-ThPP + CO2 (R00621, EC 1.2.4.2). Catalysed by 2-oxoglutarate dehydrogenase E1 component: GLV81_04455. Then: 3-Carboxy-1-hydroxypropyl-ThPP + Enzyme N6-(lipoyl)lysine <=> [Dihydrolipoyllysine-residue succinyltransferase] S-succinyldihydrolipoyllysine + Thiamin diphosphate (R03316, EC 1.2.4.2). Catalysed by 2-oxoglutarate dehydrogenase E1 component: GLV81_04455. Alternatively: 2-Oxoglutarate + Enzyme N6-(lipoyl)lysine <=> [Dihydrolipoyllysine-residue succinyltransferase] S-succinyldihydrolipoyllysine + CO2 (R01700, EC 1.2.4.2). Catalysed by 2-oxoglutarate dehydrogenase E1 component: GLV81_04455.
Step 2: [Dihydrolipoyllysine-residue succinyltransferase] S-succinyldihydrolipoyllysine => Succinyl-CoA + Enzyme N6-(dihydrolipoyl)lysine. Succinyl-CoA + Enzyme N6-(dihydrolipoyl)lysine <=> CoA + [Dihydrolipoyllysine-residue succinyltransferase] S-succinyldihydrolipoyllysine (R02570, EC 2.3.1.61). Catalysed by 2-oxoglutarate dehydrogenase E2 component (dihydrolipoamide succinyltransferase): GLV81_11880.
Step 3: Enzyme N6-(dihydrolipoyl)lysine <=> Enzyme N6-(lipoyl)lysine. Reaction R07618.
* Alternative to steps 1-2: 2-Oxoglutarate <=> Succinyl-CoA. 2 Reduced ferredoxin + Succinyl-CoA + CO2 + 2 H+ <=> 2 Oxidized ferredoxin + 2-Oxoglutarate + CoA (R01197, EC 1.2.7.11, 1.2.7.3). Catalysed by 2-oxoglutarate/2-oxoacid ferredoxin oxidoreductase subunit alpha: GLV81_15750; 2-oxoglutarate/2-oxoacid ferredoxin oxidoreductase subunit beta: GLV81_18760.
Step 4: Succinyl-CoA <=> Succinate. ATP + Succinate + CoA <=> ADP + Orthophosphate + Succinyl-CoA (R00405, EC 6.2.1.5). Catalysed by succinyl-CoA synthetase alpha subunit: sucD (GLV81_09395); succinyl-CoA synthetase beta subunit: sucC (GLV81_08555).
Step 5: Succinate <=> Fumarate. Quinone + Succinate <=> Hydroquinone + Fumarate (R02164, EC 1.3.5.1). Catalysed by succinate dehydrogenase flavoprotein subunit: sdhA (GLV81_11405); succinate dehydrogenase iron-sulfur subunit: GLV81_11395; succinate dehydrogenase cytochrome b subunit: GLV81_11410.
Step 6: Fumarate <=> (S)-Malate. (S)-Malate <=> Fumarate + H2O (R01082, EC 4.2.1.2). Catalysed by fumarate hydratase, class II: fumC (GLV81_13210).
Step 7: (S)-Malate <=> Oxaloacetate. (S)-Malate + NAD+ <=> Oxaloacetate + NADH + H+ (R00342, EC 1.1.1.37). Catalysed by malate dehydrogenase: mdh (GLV81_14175).

## Pentose phosphate pathway, non-oxidative phase, fructose-6P => ribose-5P (module M00007, complete in this genome)
Step 1: D-Fructose 6-phosphate + D-Glyceraldehyde 3-phosphate <=> D-Erythrose 4-phosphate + D-Xylulose 5-phosphate (R01067, EC 2.2.1.1). Catalysed by transketolase: GLV81_02740, GLV81_12775, GLV81_15575.
Step 2: D-Erythrose 4-phosphate + D-Fructose 6-phosphate <=> Sedoheptulose 7-phosphate + D-Glyceraldehyde 3-phosphate. Sedoheptulose 7-phosphate + D-Glyceraldehyde 3-phosphate <=> D-Erythrose 4-phosphate + D-Fructose 6-phosphate (R08575, EC 2.2.1.2). Catalysed by transaldolase: fsa (GLV81_08910).
Step 3: Sedoheptulose 7-phosphate + D-Glyceraldehyde 3-phosphate <=> D-Ribose 5-phosphate + D-Xylulose 5-phosphate (R01641, EC 2.2.1.1). Catalysed by transketolase: GLV81_02740, GLV81_12775, GLV81_15575.
Step 4: D-Xylulose 5-phosphate <=> D-Ribulose 5-phosphate. D-Ribulose 5-phosphate <=> D-Xylulose 5-phosphate (R01529, EC 5.1.3.1). Catalysed by ribulose-phosphate 3-epimerase: GLV81_08565.
Step 5: D-Ribulose 5-phosphate <=> D-Ribose 5-phosphate. D-Ribose 5-phosphate <=> D-Ribulose 5-phosphate (R01056, EC 5.3.1.6). Catalysed by ribose 5-phosphate isomerase B: rpiB (GLV81_17155).

## Coenzyme A biosynthesis, pantothenate => CoA (module M00120, complete in this genome)
Step 1: Pantothenate <=> D-4'-Phosphopantothenate. ATP + Pantothenate <=> ADP + D-4'-Phosphopantothenate (R03018, EC 2.7.1.33). Catalysed by type III pantothenate kinase: GLV81_17205.
Step 2: D-4'-Phosphopantothenate <=> (R)-4'-Phosphopantothenoyl-L-cysteine. CTP + D-4'-Phosphopantothenate + L-Cysteine <=> CMP + Diphosphate + (R)-4'-Phosphopantothenoyl-L-cysteine (R04231, EC 6.3.2.5). Catalysed by phosphopantothenoylcysteine decarboxylase / phosphopantothenate---cysteine ligase: coaBC (GLV81_15230).
Step 3: (R)-4'-Phosphopantothenoyl-L-cysteine <=> Pantetheine 4'-phosphate. (R)-4'-Phosphopantothenoyl-L-cysteine <=> Pantetheine 4'-phosphate + CO2 (R03269, EC 4.1.1.36). Catalysed by phosphopantothenoylcysteine decarboxylase / phosphopantothenate---cysteine ligase: coaBC.
Step 4: Pantetheine 4'-phosphate <=> Dephospho-CoA. ATP + Pantetheine 4'-phosphate <=> Diphosphate + Dephospho-CoA (R03035, EC 2.7.7.3). Catalysed by pantetheine-phosphate adenylyltransferase: coaD (GLV81_08725).
Step 5: Dephospho-CoA <=> CoA. ATP + Dephospho-CoA <=> ADP + CoA (R00130, EC 2.7.1.24). Catalysed by dephospho-CoA kinase: GLV81_05950.

## Methionine degradation (module M00035, complete in this genome)
Step 1: L-Methionine <=> S-Adenosyl-L-methionine. Orthophosphate + Diphosphate + S-Adenosyl-L-methionine <=> ATP + L-Methionine + H2O (R00177, EC 2.5.1.6). Catalysed by S-adenosylmethionine synthetase: GLV81_04640.
Step 2: S-Adenosyl-L-methionine <=> S-Adenosyl-L-homocysteine. S-Adenosyl-L-methionine + DNA cytosine <=> S-Adenosyl-L-homocysteine + 5-Methylcytosine in DNA (R04858, EC 2.1.1.37). Catalysed by DNA (cytosine-5)-methyltransferase 1: dcm (GLV81_00190).
Step 3: S-Adenosyl-L-homocysteine <=> L-Homocysteine. S-Adenosyl-L-homocysteine + H2O <=> Adenosine + L-Homocysteine (R00192, EC 3.13.2.1). Catalysed by adenosylhomocysteinase: GLV81_07575.
Step 4: L-Serine + L-Homocysteine <=> L-Cystathionine. L-Serine + L-Homocysteine <=> L-Cystathionine + H2O (R01290, EC 4.2.1.22). Catalysed by cystathionine beta-synthase: GLV81_07470.

## Adenine ribonucleotide biosynthesis, IMP => ADP,ATP (module M00049, complete in this genome)
Step 1: IMP <=> N6-(1,2-Dicarboxyethyl)-AMP. GTP + IMP + L-Aspartate <=> GDP + Orthophosphate + N6-(1,2-Dicarboxyethyl)-AMP (R01135, EC 6.3.4.4). Catalysed by adenylosuccinate synthase: GLV81_16490.
Step 2: N6-(1,2-Dicarboxyethyl)-AMP <=> AMP. N6-(1,2-Dicarboxyethyl)-AMP <=> Fumarate + AMP (R01083, EC 4.3.2.2). Catalysed by adenylosuccinate lyase: purB.
Step 3: AMP <=> ADP. ATP + AMP <=> 2 ADP (R00127, EC 2.7.4.3). Catalysed by adenylate kinase: GLV81_01775.
Step 4: ADP <=> ATP. ATP + NDP <=> ADP + Nucleoside triphosphate (R00331, EC 2.7.4.6). Catalysed by nucleoside-diphosphate kinase: GLV81_04060.

## Assimilatory sulfate reduction, sulfate => H2S (module M00176, complete in this genome)
Step 1: Sulfate <=> Adenylyl sulfate. ATP + Sulfate <=> Diphosphate + Adenylyl sulfate (R00529, EC 2.7.7.4). Catalysed by sulfate adenylyltransferase subunit 1: GLV81_03465; sulfate adenylyltransferase subunit 2: cysD (GLV81_03470).
Step 2: Adenylyl sulfate <=> 3'-Phosphoadenylyl sulfate. ATP + Adenylyl sulfate <=> ADP + 3'-Phosphoadenylyl sulfate (R00509, EC 2.7.1.25). Catalysed by adenylylsulfate kinase: GLV81_08330.
Step 3: 3'-Phosphoadenylyl sulfate <=> Sulfite. Thioredoxin + 3'-Phosphoadenylyl sulfate <=> Thioredoxin disulfide + Sulfite + Adenosine 3',5'-bisphosphate (R02021, EC 1.8.4.8). Catalysed by phosphoadenosine phosphosulfate reductase: GLV81_03475.
Step 4: Sulfite <=> Hydrogen sulfide. Hydrogen sulfide + 3 NADP+ + 3 H2O <=> Sulfite + 3 NADPH + 3 H+ (R00858, EC 1.8.1.2). Catalysed by sulfite reductase (NADPH) flavoprotein alpha-component: GLV81_03455; sulfite reductase (NADPH) hemoprotein beta-component: GLV81_03450.

## Galactose degradation, Leloir pathway, galactose => alpha-D-glucose-1P (module M00632, complete in this genome)
Step 1: D-Galactose <=> alpha-D-Galactose (R10619, EC 5.1.3.3). Catalysed by aldose 1-epimerase: GLV81_02110, GLV81_05125.
Step 2: alpha-D-Galactose <=> alpha-D-Galactose 1-phosphate. ATP + alpha-D-Galactose <=> ADP + alpha-D-Galactose 1-phosphate (R01092, EC 2.7.1.6). Catalysed by galactokinase: galK (GLV81_12620).
